# Cardiolipin Biosynthesis CL(18:2(9Z,11Z)/18:2(9Z,11Z)/16:1(9Z)/16:0) (SMP0294099)

Organism: Mus musculus
Category: Metabolite Pathway / Metabolic

## Summary
Cardiolipin (CL) is an important component of the inner mitochondrial membrane where it constitutes about 20% of the total lipid composition. It is essential for the optimal function of numerous enzymes that are involved in mitochondrial energy metabolism (Wikipedia). Cardiolipin biosynthesis occurs mainly in the mitochondria, but there also exists an alternative synthesis route for CDP-diacylglycerol that takes place in the endoplasmic reticulum. This second route may supplement this pathway. All membrane-localized enzymes are coloured dark green in the image. First, dihydroxyacetone phosphate (or glycerone phosphate) from glycolysis is used by the cytosolic enzyme glycerol-3-phosphate dehydrogenase [NAD(+)] to synthesize sn-glycerol 3-phosphate. Second, the mitochondrial outer membrane enzyme glycerol-3-phosphate acyltransferase esterifies an acyl-group to the sn-1 position of sn-glycerol 3-phosphate to form 1-acyl-sn-glycerol 3-phosphate (lysophosphatidic acid or LPA). Third, the enzyme 1-acyl-sn-glycerol-3-phosphate acyltransferase converts LPA into phosphatidic acid (PA or 1,2-diacyl-sn-glycerol 3-phosphate) by esterifying an acyl-group to the sn-2 position of the glycerol backbone. PA is then transferred to the inner mitochondrial membrane to continue cardiolipin synthesis. Fourth, magnesium-dependent phosphatidate cytidylyltransferase catalyzes the conversion of PA into CDP-diacylglycerol. Fifth, CDP-diacylglycerol--glycerol-3-phosphate 3-phosphatidyltransferase synthesizes phosphatidylglycerophosphate (PGP). Sixth, phosphatidylglycerophosphatase and protein-tyrosine phosphatase dephosphorylates PGP to form phosphatidylglycerol (PG). Last, cardiolipin synthase catalyzes the synthesis of cardiolipin by transferring a phosphatidyl group from a second CDP-diacylglycerol to PG. It requires a divalent metal cation cofactor.

## References
PMID 3027100, PMID 3755721, PMID 3015943, PMID 1721057, PMID 16682971, PMID 16141072